One subsystem of 1348429.0 (lanl/friendlyNets), a genome-scale metabolic model of Effusibacillus lacus: 9 reactions and 7 genes.
The model file names no subsystems; reactions are grouped by the subsystem or pathway that their identifiers have in BiGG, VMH, KEGG or MetaCyc, so a group may be only a fragment of its pathway.

1. rxn41452_c0, EC 2.1.1.197
   S-Adenosyl-L-methionine + Malonyl-acyl-carrierprotein- ⇌ S-Adenosyl-homocysteine + Malonyl-acp-methyl-ester  (cytosol)
   Genes: WP_096183033.1

2. 3-oxo-glutaryl-[acp] methyl ester synthase
   Malonyl-acp-methyl-ester + Malonyl-acyl-carrierprotein- ⇌ CO2 + ACP + 3-Ketoglutaryl-ACP-methyl-ester  (cytosol)
   Genes: WP_096182125.1

3. 3-oxo-glutaryl-[acp] methyl ester reductase, EC 1.1.1.100
   3-Ketoglutaryl-ACP-methyl-ester + NADPH + H+ ⇌ 3-Hydroxyglutaryl-ACP-methyl-ester + NADP  (cytosol)
   Genes: WP_096182127.1

4. RXN-11477, EC 4.2.1.59
   3-Hydroxyglutaryl-ACP-methyl-ester → H2O + Enoylglutaryl-ACP-methyl-esters  (cytosol)
   Genes: WP_096181337.1

5. RXN-11478, EC 1.3.1.10
   Enoylglutaryl-ACP-methyl-esters + NADPH + H+ ⇌ Glutaryl-ACP-methyl-esters + NADP  (cytosol)
   Genes: WP_096183026.1

6. 3-oxo-pimeloyl-[acp] methyl ester reductase, EC 1.1.1.100
   3-Ketopimeloyl-ACP-methyl-esters + NADPH + H+ ⇌ NADP + 3-hydroxypimeloyl-ACP-methyl-esters  (cytosol)
   Genes: WP_096180487.1 or WP_096182127.1

7. RXN-11481, EC 4.2.1.59
   3-hydroxypimeloyl-ACP-methyl-esters → H2O + Enoylpimeloyl-ACP-methyl-esters  (cytosol)
   Genes: WP_096181337.1

8. RXN-11482, EC 1.3.1.10
   Enoylpimeloyl-ACP-methyl-esters + NADPH + H+ ⇌ O-[S-(6-methoxycarbonylhexanoyl)pantetheine-4'-phosphoryl]-L-serine(1-) residue + NADP  (cytosol)
   Genes: WP_096183026.1

9. biotin synthase, EC 2.8.1.6
   2 S-Adenosyl-L-methionine + L-Cysteine + Dethiobiotin → L-Alanine + 2 L-Methionine + BIOT + 2 5'-Deoxyadenosine  (cytosol)
   Genes: WP_096183037.1

Subsystem: biotin biosynthesis I